Nucleotide Salvage Pathway in an organism or community that the file does not name
Subsystem of SRR9220741.asm1 (Gibbons-Lab/2021_microbiome_course_data), a genome-scale metabolic model of an organism or community that the file does not name. It holds 91 reactions and 39 genes.
The model file names no subsystems; reactions are grouped by the subsystem or pathway that their identifiers have in BiGG, VMH, KEGG or MetaCyc, so a group may be only a fragment of its pathway.

reaction | equation | compartment | EC | gene rule | PMID
3'-nucleotidase (UMP) (periplasm) | 3 UMP + H2O → Phosphate + Uridine | periplasm | 3.1.3.6 | k141_13_6 | -
3'-nucleotidase (CMP) (periplasm) | 3 CMP + H2O → Cytidine + Phosphate | periplasm | 3.1.3.6 | k141_13_6 | -
3'-nucleotidase (AMP) (periplasm) | 3 AMP + H2O → Adenosine + Phosphate | periplasm | 3.1.3.6 | k141_13_6 | -
3'-nucleotidase (GMP) (periplasm) | Guanosine 3 phosphate + H2O → Guanosine + Phosphate | periplasm | 3.1.3.6 | k141_13_6 | -
Adenylate kinase | AMP + ATP ⇌ 2 ADP | cytosol | 2.7.4.3 | k141_25_401 | -
Adentylate kinase (GTP) | AMP + GTP ⇌ ADP + GDP | cytosol | 2.7.4.10, 2.7.4.4 | k141_25_401 or k141_38_163 | -
Adenylate cyclase | ATP → CAMP + Diphosphate | cytosol | 4.6.1.1 | k141_25_437 | -
3',5'-cyclic-nucleotide phosphodiesterase | CAMP + H2O → AMP + H+ | cytosol | 3.1.4.17, 3.1.4.53 | - | -
Adenosine kinase | Adenosine + ATP → ADP + AMP + H+ | cytosol | 2.7.1.20, 2.7.1.74 | k141_25_401 | -
Ap4A synthetase | 2 ATP + H+ → P1,P4-Bis(5'-adenosyl) tetraphosphate + Diphosphate | cytosol | 2.7.7 | k141_25_444 | -
Ap4A hydrolase | P1,P4-Bis(5'-adenosyl) tetraphosphate + H2O → 2 ADP + 2 H+ | cytosol | 3.6.1.41 | - | -
ATP amine hydrolysis (spontaneous) | ATP + H2O + H+ → ITP + Ammonium | cytosol | 3.5.4.17, 3.5.4.18 | none (spontaneous) | -
Adentylate kinase (ITP) | AMP + ITP ⇌ ADP + IDP | cytosol | - | k141_25_401 | -
Nucleoside triphosphate pyrophosphorylase (itp) | H2O + ITP → H+ + IMP + Diphosphate | cytosol | 3.6.1.-, 3.6.1.8, 3.6.1.9 | k141_21_151 or k141_25_285 | -
Cytosine deaminase | Cytosine + H2O + H+ → Ammonium + Uracil | cytosol | 3.5.4.1 | k141_38_126 | -
Dihydrouracil dehydrogenase (NAD) | 5,6-dihydrouracil + Nicotinamide adenine dinucleotide ⇌ H+ + Nicotinamide adenine dinucleotide - reduced + Uracil | cytosol | 1.3.1.1 | k141_25_79 | -
Uracil phosphoribosyltransferase | 5-Phospho-alpha-D-ribose 1-diphosphate + Uracil → Diphosphate + UMP | cytosol | 2.4.2.9 | k141_25_182 | -
5'-nucleotidase (UMP) | H2O + UMP → Phosphate + Uridine | cytosol | 3.1.3.5 | k141_38_157 | -
UMP kinase | ATP + UMP ⇌ ADP + UDP | cytosol | 2.7.4.14, 2.7.4.22, 2.7.4.4 | k141_21_105 or k141_21_73 or (k141_21_105 and k141_21_73) | -
Cytidylate kinase (CMP) | ATP + CMP ⇌ ADP + CDP | cytosol | 2.7.4.14, 2.7.4.25 | k141_21_105 | -
Nucleoside-diphosphate kinase (ATP:CDP) | ATP + CDP ⇌ ADP + CTP | cytosol | 2.7.4.6 | k141_25_401 | -
Nucleoside-triphosphatase (CTP) | CTP + H2O → CDP + H+ + Phosphate | cytosol | 3.6.1.15, 3.6.1.5 | k141_25_286 | -
Pyruvate kinase(4) | CDP + H+ + Phosphoenolpyruvate → CTP + Pyruvate | cytosol | 2.7.1.40 | k141_38_14 | -
Nucleoside triphosphate pyrophosphorylase (ctp) | CTP + H2O → CMP + H+ + Diphosphate | cytosol | 3.6.1.65, 3.6.1.8, 3.6.1.9 | k141_21_151 or k141_7_5 | -
Ribonucleoside triphosphate reductase  CTP | CTP + Reduced thioredoxin → DCTP + H2O + Oxidized thioredoxin | cytosol | 1.17.4.2 | k141_18_45 or k141_7_15 or (k141_7_15 and k141_7_16) | -
DCTP deaminase | DCTP + H2O + H+ → DUTP + Ammonium | cytosol | 3.5.4.13 | k141_9_5 | -
DUTP diphosphatase | DUTP + H2O → DUMP + H+ + Diphosphate | cytosol | 3.6.1.-, 3.6.1.23, 3.6.1.9 | k141_21_151 or k141_25_285 or k141_35_141 or k141_35_60 | -
5'-nucleotidase (dUMP) | DUMP + H2O → Deoxyuridine + Phosphate | cytosol | 3.1.3.5, 3.1.3.89 | k141_38_157 | -
Deoxyuridine kinase (ATP:Deoxyuridine) | ATP + Deoxyuridine → ADP + DUMP + H+ | cytosol | 2.7.1.145, 2.7.1.21 | - | -
Thymidylate synthase | DUMP + 5,10-Methylenetetrahydrofolate → 7,8-Dihydrofolate + DTMP | cytosol | 2.1.1.45 | k141_25_456 | -
DTMP kinase | ATP + DTMP ⇌ ADP + DTDP | cytosol | 2.7.4.12, 2.7.4.13, 2.7.4.9 | k141_25_222 | -
Nucleoside-diphosphate kinase (ATP:dTDP) | ATP + DTDP ⇌ ADP + DTTP | cytosol | 2.7.4.6 | k141_25_401 | -
Nucleoside triphosphate pyrophosphorylase (dttp) | DTTP + H2O → DTMP + H+ + Diphosphate | cytosol | 3.6.1.19, 3.6.1.9 | k141_21_151 or k141_35_60 | -
5'-nucleotidase (dTMP) | DTMP + H2O → Phosphate + Thymidine | cytosol | 3.1.3.35, 3.1.3.5, 3.1.3.89 | k141_38_157 | -
Thymidine kinase (ATP:thymidine) | ATP + Thymidine → ADP + DTMP + H+ | cytosol | 2.7.1.145, 2.7.1.21 | k141_25_222 | -
Uridylate kinase (dUMP) | ATP + DUMP ⇌ ADP + DUDP | cytosol | 2.7.4.13, 2.7.4.4, 2.7.4.9 | k141_21_105 or k141_21_73 or k141_25_222 | -
Nucleoside-diphosphate kinase (ATP:dUDP) | ATP + DUDP ⇌ ADP + DUTP | cytosol | 2.7.4.6 | k141_25_401 | -
Nucleoside-diphosphate kinase (ATP:dCDP) | ATP + DCDP ⇌ ADP + DCTP | cytosol | 2.7.4.6 | k141_25_401 | -
Nucleoside triphosphate pyrophosphorylase (dctp) | DCTP + H2O → DCMP + H+ + Diphosphate | cytosol | 3.6.1.12, 3.6.1.65, 3.6.1.9 | k141_21_151 or k141_35_60 or k141_7_5 | -
Cytidylate kinase (dCMP) | ATP + DCMP ⇌ ADP + DCDP | cytosol | 2.7.4.13, 2.7.4.14, 2.7.4.25 | k141_21_105 | -
Ribonucleoside-triphosphate reductase (CTP) (flavodoxin) | CTP + Flavodoxin (reduced) - obsolete → DCTP + Flavodoxin (oxidized) - obsolete + H2O | cytosol | - | k141_7_15 or (k141_7_15 and k141_7_16) | -
Ribonucleoside-diphosphate reductase (CDP) | CDP + Reduced thioredoxin → DCDP + H2O + Oxidized thioredoxin | cytosol | 1.17.4.1 | k141_18_45 or k141_21_295 or (k141_21_293 and k141_21_295) | -
Ribonucleoside-diphosphate reductase (CDP) (glutaredoxin) | CDP + Glutaredoxin (reduced) → DCDP + Glutaredoxin (oxidized) + H2O | cytosol | - | k141_21_293 and k141_21_295 | -
GTP diphosphohydrolase | GTP + 2 H2O → GMP + 2 H+ + 2 Phosphate | cytosol | 3.6.1.5 | k141_35_142 | -
Guanylate kinase (GMP:ATP) | ATP + GMP ⇌ ADP + GDP | cytosol | 2.7.4.8 | k141_38_163 | -
GTP amine hydrolysis (spontaneous) | GTP + H2O + H+ → Ammonium + XTP | cytosol | - | none (spontaneous) | -
Nucleoside triphosphate pyrophosphorylase (xtp) | H2O + XTP → H+ + Diphosphate + Xanthosine 5'-phosphate | cytosol | 3.6.1.-, 3.6.1.66 | k141_21_151 or k141_25_285 | -
Inosine hydrolase | H2O + Inosine → Hypoxanthine + D-Ribose | cytosol | 3.2.2.1, 3.2.2.2, 3.2.2.8 | k141_24_28 or k141_38_185 | -
Hypoxanthine phosphoribosyltransferase (Hypoxanthine) | Hypoxanthine + 5-Phospho-alpha-D-ribose 1-diphosphate → IMP + Diphosphate | cytosol | 2.4.2.8 | k141_16_63 | -
Purine-nucleoside phosphorylase (Deoxyinosine) | Deoxyinosine + Phosphate ⇌ 2-Deoxy-D-ribose 1-phosphate + Hypoxanthine | cytosol | 2.4.2.1, 2.4.2.4 | - | -
Purine-nucleoside phosphorylase (Deoxyguanosine) | Deoxyguanosine + Phosphate ⇌ 2-Deoxy-D-ribose 1-phosphate + Guanine | cytosol | 2.4.2.1, 2.4.2.4 | - | -
Guanine deaminase | Guanine + H2O + H+ → Ammonium + Xanthine | cytosol | 3.5.4.3 | k141_9_8 | -
Xanthine phosphoribosyltransferase | 5-Phospho-alpha-D-ribose 1-diphosphate + Xanthine → Diphosphate + Xanthosine 5'-phosphate | cytosol | 2.4.2.22, 2.4.2.8 | k141_16_63 or k141_21_340 | -
Guanine phosphoribosyltransferase | Guanine + 5-Phospho-alpha-D-ribose 1-diphosphate → GMP + Diphosphate | cytosol | 2.4.2.22, 2.4.2.7, 2.4.2.8 | k141_16_63 or k141_21_97 | -
Nucleoside-diphosphate kinase (ATP:GDP) | ATP + GDP ⇌ ADP + GTP | cytosol | 2.7.4.6 | k141_25_401 | -
Nucleoside-diphosphate kinase (ATP:UDP) | ATP + UDP ⇌ ADP + UTP | cytosol | 2.7.4.6 | k141_25_401 | -
Nucleoside triphosphate pyrophosphorylase (utp) | H2O + UTP → H+ + Diphosphate + UMP | cytosol | 3.6.1.8, 3.6.1.9 | k141_21_151 or k141_25_285 | -
Ribonucleoside triphosphate reductase  UTP | Reduced thioredoxin + UTP → DUTP + H2O + Oxidized thioredoxin | cytosol | 1.17.4.2 | k141_18_45 or k141_7_15 or (k141_7_15 and k141_7_16) | -
Ribonucleoside-triphosphate reductase (UTP) (flavodoxin) | Flavodoxin (reduced) - obsolete + UTP → DUTP + Flavodoxin (oxidized) - obsolete + H2O | cytosol | - | k141_7_15 or (k141_7_15 and k141_7_16) | -
Nicotinate-nucleotide adenylyltransferase | ATP + H+ + Nicotinate D-ribonucleotide ⇌ Deamino-NAD+ + Diphosphate | cytosol | 2.7.7.1, 2.7.7.18 | k141_21_65 | -
5'-nucleotidase (UMP) | H2O + UMP → Phosphate + Uridine | periplasm | 3.1.3.5 | k141_13_6 | -
5'-nucleotidase (CMP) | CMP + H2O → Cytidine + Phosphate | periplasm | 3.1.3.5, 3.1.3.91 | k141_13_6 | -
5'-nucleotidase (AMP) | AMP + H2O → Adenosine + Phosphate | periplasm | 3.1.3.5 | k141_13_6 | -
5'-nucleotidase (GMP) | GMP + H2O → Guanosine + Phosphate | periplasm | 3.1.3.5 | k141_13_6 | -
Nucleoside-triphosphatase (GTP) | GTP + H2O → GDP + H+ + Phosphate | cytosol | 3.6.1.15, 3.6.1.5, 3.6.5.1, 3.6.5.2, 3.6.5.3, 3.6.5.4, 3.6.5.5, 3.6.5.6 | k141_25_413 or k141_35_32 or k141_38_170 or (k141_38_169 and k141_38_170) | -
Nucleoside triphosphate pyrophosphorylase (gtp) | GTP + H2O → GMP + H+ + Diphosphate | cytosol | 3.6.1.-, 3.6.1.8, 3.6.1.9 | k141_21_151 or k141_21_295 or k141_25_285 or k141_7_5 | -
Nucleoside triphosphate pyrophosphorylase (atp) | ATP + H2O → AMP + H+ + Diphosphate | cytosol | 3.6.1.8, 3.6.1.9 | k141_21_151 | -
Purine-nucleoside phosphorylase (Adenosine) | Adenosine + Phosphate ⇌ Adenine + Alpha-D-Ribose 1-phosphate | cytosol | 2.4.2.1 | k141_25_332 | -
Adenine phosphoribosyltransferase | Adenine + 5-Phospho-alpha-D-ribose 1-diphosphate → AMP + Diphosphate | cytosol | 2.4.2.7, 2.4.2.8 | k141_16_63 or k141_21_97 | -
Pyruvate kinase(2) | H+ + Phosphoenolpyruvate + UDP → Pyruvate + UTP | cytosol | 2.7.1.40 | k141_38_14 | -
Pyruvate kinase(3) | GDP + H+ + Phosphoenolpyruvate → GTP + Pyruvate | cytosol | 2.7.1.40 | k141_38_14 | -
Ribonucleoside-diphosphate reductase (ADP) | ADP + Reduced thioredoxin → DADP + H2O + Oxidized thioredoxin | cytosol | 1.17.4.1 | k141_18_45 or k141_21_295 or (k141_21_293 and k141_21_295) | -
Deoxyadenylate kinase | ATP + DAMP ⇌ ADP + DADP | cytosol | 2.7.4.11, 2.7.4.13, 2.7.4.3 | k141_25_401 | -
Nucleoside-diphosphate kinase (ATP:dADP) | ATP + DADP ⇌ ADP + DATP | cytosol | 2.7.4.6 | k141_25_401 | -
DATP amine hydrolysis (spontaneous) | DATP + H2O + H+ → DITP(4-) + Ammonium | cytosol | - | none (spontaneous) | -
Nucleoside triphosphate pyrophosphorylase (ditp) | DITP(4-) + H2O → DIMP C10H12N4O7P + H+ + Diphosphate | cytosol | 3.6.1.-, 3.6.1.66 | k141_21_151 or k141_25_285 | -
5'-nucleotidase (dIMP) | DIMP C10H12N4O7P + H2O → Deoxyinosine + Phosphate | cytosol | - | - | -
Nucleoside triphosphate pyrophosphorylase (datp) | DATP + H2O → DAMP + H+ + Diphosphate | cytosol | 3.6.1.19, 3.6.1.9 | k141_21_151 | -
Ribonucleoside-diphosphate reductase (ADP) (glutaredoxin) | ADP + Glutaredoxin (reduced) → DADP + Glutaredoxin (oxidized) + H2O | cytosol | - | k141_21_293 and k141_21_295 | -
Ribonucleoside-diphosphate reductase (GDP) | GDP + Reduced thioredoxin → DGDP + H2O + Oxidized thioredoxin | cytosol | 1.17.4.1 | k141_18_45 or k141_21_295 or (k141_21_293 and k141_21_295) | -
Deoxyguanylate kinase (dGMP:ATP) | ATP + DGMP ⇌ ADP + DGDP | cytosol | 2.7.4.12, 2.7.4.13, 2.7.4.8 | k141_38_163 | -
Nucleoside-diphosphate kinase (ATP:dGDP) | ATP + DGDP ⇌ ADP + DGTP | cytosol | 2.7.4.6 | k141_25_401 | -
Nucleoside triphosphate pyrophosphorylase (dgtp) | DGTP + H2O → DGMP + H+ + Diphosphate | cytosol | 3.6.1.-, 3.6.1.19, 3.6.1.9 | k141_21_151 or k141_25_285 or k141_7_5 | -
Ribonucleoside-diphosphate reductase (GDP) (glutaredoxin) | GDP + Glutaredoxin (reduced) → DGDP + Glutaredoxin (oxidized) + H2O | cytosol | - | k141_21_293 and k141_21_295 | -
Ribonucleoside-diphosphate reductase (UDP) | Reduced thioredoxin + UDP → DUDP + H2O + Oxidized thioredoxin | cytosol | 1.17.4.1 | k141_18_45 or k141_21_151 or k141_21_295 or (k141_21_293 and k141_21_295) | -
Ribonucleoside-diphosphate reductase (UDP) (glutaredoxin) | Glutaredoxin (reduced) + UDP → DUDP + Glutaredoxin (oxidized) + H2O | cytosol | - | k141_21_293 and k141_21_295 | -
Ribonucleoside triphosphate reductase  ATP | ATP + Reduced thioredoxin → DATP + H2O + Oxidized thioredoxin | cytosol | 1.17.4.2 | k141_18_45 or k141_7_15 or (k141_7_15 and k141_7_16) | -
Ribonucleoside-triphosphate reductase (ATP) (flavodoxin) | ATP + Flavodoxin (reduced) - obsolete → DATP + Flavodoxin (oxidized) - obsolete + H2O | cytosol | - | k141_7_15 or (k141_7_15 and k141_7_16) | -
Ribonucleoside triphosphate reductase  GTP | GTP + Reduced thioredoxin → DGTP + H2O + Oxidized thioredoxin | cytosol | 1.17.4.2 | k141_18_45 or k141_7_15 or (k141_7_15 and k141_7_16) | -
Ribonucleoside-triphosphate reductase (GTP) (flavodoxin) | Flavodoxin (reduced) - obsolete + GTP → DGTP + Flavodoxin (oxidized) - obsolete + H2O | cytosol | - | k141_7_15 or (k141_7_15 and k141_7_16) | -
Xanthosine hydrolase | H2O + Xanthosine → D-Ribose + Xanthine | cytosol | 3.2.2.1 | k141_38_185 | -